Purine and Pyrimidine Biosynthesis in an organism or community that the file does not name
Subsystem of LF_bin_7_pep (JianfengLiu1/Biohydrogen_GEMs_iMeta), a genome-scale metabolic model of an organism or community that the file does not name. It holds 23 reactions and 22 genes.
The model file names no subsystems; reactions are grouped by the subsystem or pathway that their identifiers have in BiGG, VMH, KEGG or MetaCyc, so a group may be only a fragment of its pathway.

1. Adenylosuccinate synthase (ADSS), EC 6.3.4.4
   L-Aspartate + GTP + IMP → N6-(1,2-Dicarboxyethyl)-AMP + GDP + 2 H+ + Phosphate  (cytosol)
   Genes: LF_bin_7_GM000959

2. Adenylsuccinate lyase (ADSL1r), EC 4.3.2.2
   N6-(1,2-Dicarboxyethyl)-AMP ⇌ AMP + Fumarate  (cytosol)
   Genes: LF_bin_7_GM001178

3. Adenylosuccinate lyase (ADSL2r), EC 4.3.2.2
   (S)-2-[5-Amino-1-(5-phospho-D-ribosyl)imidazole-4-carboxamido]succinate ⇌ 5-Amino-1-(5-Phospho-D-ribosyl)imidazole-4-carboxamide + Fumarate  (cytosol)
   Genes: LF_bin_7_GM001178

4. Phosphoribosylaminoimidazolecarboxamide formyltransferase (AICART), EC 2.1.2.3
   10-Formyltetrahydrofolate + 5-Amino-1-(5-Phospho-D-ribosyl)imidazole-4-carboxamide ⇌ 5-Formamido-1-(5-phospho-D-ribosyl)imidazole-4-carboxamide + 5,6,7,8-Tetrahydrofolate  (cytosol)
   Genes: LF_bin_7_GM000852

5. IMP cyclohydrolase (IMPC), EC 2.1.2.3, 3.5.4.10
   H2O + IMP ⇌ 5-Formamido-1-(5-phospho-D-ribosyl)imidazole-4-carboxamide  (cytosol)
   Genes: LF_bin_7_GM000852

6. Phosphoribosylglycinamide formyltransferase (GARFT), EC 2.1.2.2
   10-Formyltetrahydrofolate + N1-(5-Phospho-D-ribosyl)glycinamide ⇌ N2-Formyl-N1-(5-phospho-D-ribosyl)glycinamide + H+ + 5,6,7,8-Tetrahydrofolate  (cytosol)
   Genes: LF_bin_7_GM000285 or LF_bin_7_GM000717

7. Phosphoribosylformylglycinamidine synthase (PRFGS), EC 6.3.5.3
   ATP + N2-Formyl-N1-(5-phospho-D-ribosyl)glycinamide + L-Glutamine + H2O → ADP + 2-(Formamido)-N1-(5-phospho-D-ribosyl)acetamidine + L-Glutamate + 2 H+ + Phosphate  (cytosol)
   Genes: LF_bin_7_GM000556

8. Phosphoribosylaminoimidazole synthase (PRAIS), EC 6.3.3.1
   ATP + 2-(Formamido)-N1-(5-phospho-D-ribosyl)acetamidine → ADP + 5-amino-1-(5-phospho-D-ribosyl)imidazole + H+ + Phosphate  (cytosol)
   Genes: LF_bin_7_GM000717 or LF_bin_7_GM001121

9. Aspartate carbamoyltransferase (ASPCT), EC 2.1.3.2
   L-Aspartate + Carbamoyl phosphate → N-Carbamoyl-L-aspartate + H+ + Phosphate  (cytosol)
   Genes: LF_bin_7_GM000680

10. Dihydroorotase (DHORTS), EC 3.5.2.3
   (S)-Dihydroorotate + H2O ⇌ N-Carbamoyl-L-aspartate + H+  (cytosol)
   Genes: LF_bin_7_GM000679

11. CTP synthase (glutamine) (CTPS2), EC 6.3.4.2
   ATP + L-Glutamine + H2O + UTP → ADP + CTP + L-Glutamate + 2 H+ + Phosphate  (cytosol)
   Genes: LF_bin_7_GM001323

12. Dihydoorotic acid dehydrogenase (quinone8) (DHORD2)
   (S)-Dihydroorotate + Ubiquinone-8 → Orotate + Ubiquinol-8  (cytosol)
   Genes: LF_bin_7_GM000678

13. Orotate phosphoribosyltransferase (ORPT), EC 2.4.2.10
   Orotidine 5'-phosphate + Diphosphate ⇌ Orotate + 5-Phospho-alpha-D-ribose 1-diphosphate  (cytosol)
   Genes: LF_bin_7_GM000294

14. Glutamine phosphoribosyldiphosphate amidotransferase (GLUPRT), EC 2.4.2.14
   L-Glutamine + H2O + 5-Phospho-alpha-D-ribose 1-diphosphate → L-Glutamate + Diphosphate + 5-Phospho-beta-D-ribosylamine  (cytosol)
   Genes: LF_bin_7_GM000220

15. Phosphoribosylglycinamide synthase (PRAGSr), EC 6.3.4.13
   ATP + Glycine + 5-Phospho-beta-D-ribosylamine ⇌ ADP + N1-(5-Phospho-D-ribosyl)glycinamide + H+ + Phosphate  (cytosol)
   Genes: LF_bin_7_GM000717

16. Dihydroorotic acid (menaquinone-8) (DHORD5)
   (S)-Dihydroorotate + Menaquinone 8 → Menaquinol 8 + Orotate  (cytosol)
   Genes: LF_bin_7_GM000677 and LF_bin_7_GM000678

17. Dihydoorotic acid dehydrogenase  irreversible (DHORDi), EC 1.3.99.11
   (S)-Dihydroorotate + O2 → Hydrogen peroxide + Orotate  (cytosol)
   Genes: LF_bin_7_GM000677 or (LF_bin_7_GM000677 and LF_bin_7_GM000678)

18. IMP dehydrogenase (IMPD), EC 1.1.1.205
   H2O + IMP + NAD+ → H+ + NADH + Xanthosine 5'-phosphate  (cytosol)
   Genes: LF_bin_7_GM001050

19. GMP synthase (GMPS), EC 6.3.5.2
   ATP + Ammonium + Xanthosine 5'-phosphate → AMP + GMP + 2 H+ + Diphosphate  (cytosol)
   Genes: LF_bin_7_GM000896

20. GMP synthase (GMPS2), EC 6.3.5.2
   ATP + L-Glutamine + H2O + Xanthosine 5'-phosphate → AMP + L-Glutamate + GMP + 2 H+ + Diphosphate  (cytosol)
   Genes: LF_bin_7_GM000896

21. Orotidine-5'-phosphate decarboxylase (OMPDC), EC 4.1.1.23
   H+ + Orotidine 5'-phosphate → CO2 + UMP  (cytosol)
   Genes: LF_bin_7_GM000410

22. Phosphoribosylaminoimidazolesuccinocarboxamide synthase (PRASCSi), EC 6.3.2.6
   5-amino-1-(5-phospho-D-ribosyl)imidazole-4-carboxylate + L-Aspartate + ATP → (S)-2-[5-Amino-1-(5-phospho-D-ribosyl)imidazole-4-carboxamido]succinate + ADP + H+ + Phosphate  (cytosol)
   Genes: LF_bin_7_GM001358

23. YUMP synthetase (YUMPS)
   Alpha-D-Ribose 5-phosphate + Uracil ⇌ H2O + Pseudouridine 5 phosphate  (cytosol)
   Genes: LF_bin_7_GM000292 or LF_bin_7_GM000377 or (LF_bin_7_GM000951 and LF_bin_7_GM001331)